# Folate biosynthesis - Streptococcus pyogenes MGAS10750 (serotype M4)
KEGG pathway spi00790
Organism: Streptococcus pyogenes MGAS10750 (serotype M4) (Prokaryotes > Bacteria > Bacilli > Streptococcus)
Projected from a reference pathway through KEGG orthologs, so not all of it need apply to this organism.
Class: Metabolism > Metabolism of cofactors and vitamins

Tetrahydrofolate biosynthesis, GTP => THF (module M00126, partly present)
1. GTP => Formamidopyrimidine nucleoside triphosphate. GTP + H2O <=> Formamidopyrimidine nucleoside triphosphate (R00428, EC 3.5.4.16). Catalysed by GTP cyclohydrolase IA: folE (MGAS10750_Spy0972).
2. Formamidopyrimidine nucleoside triphosphate => 2,5-Diaminopyrimidine nucleoside triphosphate. Formamidopyrimidine nucleoside triphosphate + H2O <=> 2,5-Diaminopyrimidine nucleoside triphosphate + Formate (R05046, EC 3.5.4.16). Catalysed by GTP cyclohydrolase IA: folE.
3. 2,5-Diaminopyrimidine nucleoside triphosphate <=> 2,5-Diamino-6-(5'-triphosphoryl-3',4'-trihydroxy-2'-oxopentyl)-amino-4-oxopyrimidine (R05048, EC 3.5.4.16). Catalysed by GTP cyclohydrolase IA: folE.
4. 2,5-Diamino-6-(5'-triphosphoryl-3',4'-trihydroxy-2'-oxopentyl)-amino-4-oxopyrimidine => 7,8-Dihydroneopterin 3'-triphosphate. 7,8-Dihydroneopterin 3'-triphosphate + H2O <=> 2,5-Diamino-6-(5'-triphosphoryl-3',4'-trihydroxy-2'-oxopentyl)-amino-4-oxopyrimidine (R04639, EC 3.5.4.16). Catalysed by GTP cyclohydrolase IA: folE.
5. 7,8-Dihydroneopterin 3'-triphosphate => Dihydroneopterin phosphate. Reaction R04638. No gene is listed for this step.
6. Dihydroneopterin phosphate => 7,8-Dihydroneopterin. Reaction R04621. No gene is listed for this step.
7. 7,8-Dihydroneopterin => 6-(Hydroxymethyl)-7,8-dihydropterin. 7,8-Dihydroneopterin <=> Glycolaldehyde + 6-(Hydroxymethyl)-7,8-dihydropterin (R03504, EC 4.1.2.25). Catalysed by 7,8-dihydroneopterin aldolase/epimerase/oxygenase: folQ (MGAS10750_Spy0974).
8. 6-(Hydroxymethyl)-7,8-dihydropterin => 6-Hydroxymethyl-7,8-dihydropterin diphosphate. ATP + 6-(Hydroxymethyl)-7,8-dihydropterin <=> AMP + 6-Hydroxymethyl-7,8-dihydropterin diphosphate (R03503, EC 2.7.6.3). Catalysed by 2-amino-4-hydroxy-6-hydroxymethyldihydropteridine diphosphokinase: folK (MGAS10750_Spy0975).
9. From the product of step 7: 6-(Hydroxymethyl)-7,8-dihydropterin => Dihydropteroate. 6-(Hydroxymethyl)-7,8-dihydropterin + 4-Aminobenzoate <=> Dihydropteroate + H2O (R03066, EC 2.5.1.15). Catalysed by dihydropteroate synthase: folP (MGAS10750_Spy0973).
10. From the product of step 8: 6-Hydroxymethyl-7,8-dihydropterin diphosphate => Dihydropteroate. 6-Hydroxymethyl-7,8-dihydropterin diphosphate + 4-Aminobenzoate <=> Diphosphate + Dihydropteroate (R03067, EC 2.5.1.15). Catalysed by dihydropteroate synthase: folP.
11. Dihydropteroate => Dihydrofolate. ATP + Dihydropteroate + L-Glutamate <=> ADP + Orthophosphate + Dihydrofolate (R02237, EC 6.3.2.12, 6.3.2.17). Catalysed by dihydrofolate synthase / folylpolyglutamate synthase: folC2 (MGAS10750_Spy0716), folC1 (MGAS10750_Spy0971).
12. Dihydrofolate <=> Tetrahydrofolate. Tetrahydrofolate + NAD+ <=> Dihydrofolate + NADH + H+ (R00936, EC 1.5.1.3). Catalysed by dihydrofolate reductase: dyr (MGAS10750_Spy0781). Alternatively: Tetrahydrofolate + NADP+ <=> Dihydrofolate + NADPH + H+ (R00939, EC 1.5.1.3). Catalysed by dihydrofolate reductase: dyr.

Further reactions
7,8-Dihydroneopterin => 7,8-Dihydroxanthopterin. 7,8-Dihydroneopterin + Oxygen <=> 7,8-Dihydroxanthopterin + Formate + Glycolaldehyde (R11037, EC 1.13.11.81). Catalysed by 7,8-dihydroneopterin aldolase/epimerase/oxygenase: folQ.
7,8-Dihydroneopterin <=> 7,8-Dihydromonapterin (R11073, EC 5.1.99.8). Catalysed by 7,8-dihydroneopterin aldolase/epimerase/oxygenase: folQ.
Dihydrofolate <=> Folate. Dihydrofolate + NAD+ <=> Folate + NADH + H+ (R02235, EC 1.5.1.3). Catalysed by dihydrofolate reductase: dyr.
Folate => Tetrahydrofolate. Tetrahydrofolate + 2 NAD+ <=> Folate + 2 NADH + 2 H+ (R00937, EC 1.5.1.3). Catalysed by dihydrofolate reductase: dyr.
Tetrahydrofolate <=> THF-L-glutamate. ATP + Tetrahydrofolate + L-Glutamate <=> ADP + Orthophosphate + THF-L-glutamate (R00942, EC 6.3.2.17). Catalysed by dihydrofolate synthase / folylpolyglutamate synthase: folC2, folC1.
Folate => Tetrahydrofolate. Tetrahydrofolate + 2 NADP+ <=> Folate + 2 NADPH + 2 H+ (R00940, EC 1.5.1.3). Catalysed by dihydrofolate reductase: dyr.
Dihydrofolate <=> Folate. Dihydrofolate + NADP+ <=> Folate + NADPH + H+ (R02236, EC 1.5.1.3). Catalysed by dihydrofolate reductase: dyr.
7,8-Dihydrobiopterin => Tetrahydrobiopterin. Tetrahydrobiopterin + NADP+ <=> 7,8-Dihydrobiopterin + NADPH + H+ (R11765, EC 1.5.1.3). Catalysed by dihydrofolate reductase: dyr.
Chorismate => 4-Amino-4-deoxychorismate. Chorismate + L-Glutamine <=> 4-Amino-4-deoxychorismate + L-Glutamate (R01716, EC 2.6.1.85). Catalysed by para-aminobenzoate synthetase / 4-amino-4-deoxychorismate lyase: MGAS10750_Spy1789.
4-Amino-4-deoxychorismate => 4-Aminobenzoate. 4-Amino-4-deoxychorismate <=> 4-Aminobenzoate + Pyruvate (R05553, EC 4.1.3.38). Catalysed by para-aminobenzoate synthetase / 4-amino-4-deoxychorismate lyase: MGAS10750_Spy1789.
THF-polyglutamate <=> THF-polyglutamate. ATP + THF-polyglutamate(n) + L-Glutamate <=> ADP + Orthophosphate + THF-polyglutamate(n+1) (R04241, EC 6.3.2.17). Catalysed by dihydrofolate synthase / folylpolyglutamate synthase: folC2, folC1.

Compounds on the reference map, across all species
GTP; Tetrahydrofolate; 5-Phospho-alpha-D-ribose 1-diphosphate; 4-Hydroxybenzoate; Chorismate; Glycolaldehyde; Dihydrobiopterin; Tetrahydrobiopterin; Dihydrofolate; Folate; 4-Aminobenzoate; Sepiapterin; Dihydropteroate; 5,6,7,8-Tetrahydromethanopterin; 6-(Hydroxymethyl)-7,8-dihydropterin; 2,5-Diamino-6-(5-phospho-D-ribosylamino)pyrimidin-4(3H)-one; Pyrimidodiazepine; 7,8-Dihydrobiopterin; THF-polyglutamate; 6-Pyruvoyltetrahydropterin; 6-Lactoyl-5,6,7,8-tetrahydropterin; 6-Hydroxymethyl-7,8-dihydropterin diphosphate; 7,8-Dihydroneopterin; 7,8-Dihydroneopterin 3'-triphosphate; Formamidopyrimidine nucleoside triphosphate; 2,5-Diaminopyrimidine nucleoside triphosphate; Molybdopterin; Dihydroneopterin phosphate; Neopterin; 7,8-Dihydromethanopterin; 2,5-Diamino-6-(5'-triphosphoryl-3',4'-trihydroxy-2'-oxopentyl)-amino-4-oxopyrimidine; Biopterin; THF-L-glutamate; 4-Amino-4-deoxychorismate; 4a-Hydroxytetrahydrobiopterin; 7-Cyano-7-carbaguanine; 7-Aminomethyl-7-carbaguanine; Molybdoenzyme molybdenum cofactor; Precursor Z; Tetrahydrosarcinapterin; Adenylated molybdopterin; Guanylyl molybdenum cofactor; 6-Carboxy-5,6,7,8-tetrahydropterin; 7-Carboxy-7-carbaguanine; L-threo-Tetrahydrobiopterin; 4-(beta-D-Ribofuranosyl)aniline 5'-phosphate; N-[(7,8-Dihydropterin-6-yl)methyl]-4-(beta-D-ribofuranosyl)aniline 5'-phosphate; 7,8-Dihydroneopterin 2'-phosphate; 7,8-Dihydroneopterin 2',3'-cyclic phosphate; 5,6,7,8-Tetrahydromonapterin; 7,8-Dihydromonapterin; 7,8-Dihydroxanthopterin; 7,8-Dihydromonapterin 3'-triphosphate; 4-(beta-D-Ribofuranosyl)phenol 5'-phosphate; (8S)-3',8-Cyclo-7,8-dihydroguanosine 5'-triphosphate; Cytidylyl molybdenum cofactor; Thio-molybdenum cofactor; 6-(1'-Hydroxy-2'-oxopropyl)-tetrahydropterin

Related pathways
Purine metabolism; Benzoate degradation; Phenylalanine, tyrosine and tryptophan biosynthesis; One carbon pool by folate; Methane metabolism
